Cardiolipin Biosynthesis CL(15:0/21:0/i-21:0/23:0) (SMP0662761)

Organism: Rattus norvegicus
Category: Metabolite Pathway / Metabolic
Propagated by homology from SMP0222247

Description:
Cardiolipin (CL) is an important component of the inner mitochondrial membrane where it constitutes about 20% of the total lipid composition. It is essential for the optimal function of numerous enzymes that are involved in mitochondrial energy metabolism (Wikipedia). Cardiolipin biosynthesis occurs mainly in the mitochondria, but there also exists an alternative synthesis route for CDP-diacylglycerol that takes place in the endoplasmic reticulum. This second route may supplement this pathway. All membrane-localized enzymes are coloured dark green in the image. First, dihydroxyacetone phosphate (or glycerone phosphate) from glycolysis is used by the cytosolic enzyme glycerol-3-phosphate dehydrogenase [NAD(+)] to synthesize sn-glycerol 3-phosphate. Second, the mitochondrial outer membrane enzyme glycerol-3-phosphate acyltransferase esterifies an acyl-group to the sn-1 position of sn-glycerol 3-phosphate to form 1-acyl-sn-glycerol 3-phosphate (lysophosphatidic acid or LPA). Third, the enzyme 1-acyl-sn-glycerol-3-phosphate acyltransferase converts LPA into phosphatidic acid (PA or 1,2-diacyl-sn-glycerol 3-phosphate) by esterifying an acyl-group to the sn-2 position of the glycerol backbone. PA is then transferred to the inner mitochondrial membrane to continue cardiolipin synthesis. Fourth, magnesium-dependent phosphatidate cytidylyltransferase catalyzes the conversion of PA into CDP-diacylglycerol. Fifth, CDP-diacylglycerol--glycerol-3-phosphate 3-phosphatidyltransferase synthesizes phosphatidylglycerophosphate (PGP). Sixth, phosphatidylglycerophosphatase and protein-tyrosine phosphatase dephosphorylates PGP to form phosphatidylglycerol (PG). Last, cardiolipin synthase catalyzes the synthesis of cardiolipin by transferring a phosphatidyl group from a second CDP-diacylglycerol to PG. It requires a divalent metal cation cofactor.

References:
PMID 15057822, PMID 22673903, PMID 15489334, PMID 15632090